A KEGG organism pathway
Organism: Pelodictyon phaeoclathratiforme (Prokaryotes > Bacteria > Chlorobiota > Pelodictyon)
Genes are placed on KEGG's reference pathway by orthology. The organism may not use every step.

[Reaction sequence 1 (genes listed for only part of it)]
1. Acetyl-CoA <=> Pyruvate. 2 Reduced ferredoxin + Acetyl-CoA + CO2 + 2 H+ <=> 2 Oxidized ferredoxin + Pyruvate + CoA (R01196, EC 1.2.7.1, 1.2.7.11). Catalysed by 2-oxoglutarate/2-oxoacid ferredoxin oxidoreductase subunit alpha: Ppha_2670; 2-oxoglutarate/2-oxoacid ferredoxin oxidoreductase subunit beta: Ppha_2671; pyruvate-ferredoxin/flavodoxin oxidoreductase: Ppha_0695. Alternatively: Pyruvate + CoA + Oxidized flavodoxin <=> Acetyl-CoA + CO2 + Reduced flavodoxin (R10866, EC 1.2.8.1). Catalysed by pyruvate-ferredoxin/flavodoxin oxidoreductase: Ppha_0695.
2. Pyruvate => Phosphoenolpyruvate. ATP + Pyruvate + Orthophosphate <=> AMP + Phosphoenolpyruvate + Diphosphate (R00206, EC 2.7.9.1). Catalysed by pyruvate, orthophosphate dikinase: Ppha_0629.
3. Phosphoenolpyruvate => Oxaloacetate. Orthophosphate + Oxaloacetate <=> H2O + Phosphoenolpyruvate + CO2 (R00345, EC 4.1.1.31). Catalysed by phosphoenolpyruvate carboxylase: Ppha_0683.
* Alternative to steps 2-3: Pyruvate => Oxaloacetate. ATP + Pyruvate + HCO3- <=> ADP + Orthophosphate + Oxaloacetate (R00344, EC 6.4.1.1). Catalysed by pyruvate carboxylase subunit B: Ppha_1568.
4. Oxaloacetate <=> (S)-Malate. (S)-Malate + NAD+ <=> Oxaloacetate + NADH + H+ (R00342, EC 1.1.1.37). Catalysed by malate dehydrogenase: Ppha_1029.
5. (S)-Malate <=> Fumarate. (S)-Malate <=> Fumarate + H2O (R01082, EC 4.2.1.2). Catalysed by fumarate hydratase, class I: Ppha_1569.
6. Fumarate <=> Succinate. Quinone + Succinate <=> Hydroquinone + Fumarate (R02164, EC 1.3.5.1). Catalysed by succinate dehydrogenase flavoprotein subunit: Ppha_2717, Ppha_2852; succinate dehydrogenase iron-sulfur subunit: Ppha_2716, Ppha_2851; succinate dehydrogenase cytochrome b subunit: Ppha_2715, Ppha_2853.
7. Succinate <=> Succinyl-CoA. ATP + Succinate + CoA <=> ADP + Orthophosphate + Succinyl-CoA (R00405, EC 6.2.1.5). Catalysed by succinyl-CoA synthetase alpha subunit: Ppha_0435; succinyl-CoA synthetase beta subunit: Ppha_0776.
8. Succinyl-CoA <=> 2-Oxoglutarate. 2 Reduced ferredoxin + Succinyl-CoA + CO2 + 2 H+ <=> 2 Oxidized ferredoxin + 2-Oxoglutarate + CoA (R01197, EC 1.2.7.11, 1.2.7.3). Catalysed by 2-oxoglutarate/2-oxoacid ferredoxin oxidoreductase subunit alpha: Ppha_2670; 2-oxoglutarate/2-oxoacid ferredoxin oxidoreductase subunit beta: Ppha_2671.
9. 2-Oxoglutarate <=> Isocitrate. Isocitrate + NADP+ <=> 2-Oxoglutarate + CO2 + NADPH + H+ (R00267, EC 1.1.1.42). Catalysed by isocitrate dehydrogenase: Ppha_2213.
10. Isocitrate => cis-Aconitate. Isocitrate <=> cis-Aconitate + H2O (R01900, EC 4.2.1.3). Catalysed by aconitate hydratase 2 / 2-methylisocitrate dehydratase: Ppha_0851.
11. cis-Aconitate => Citrate. Citrate <=> cis-Aconitate + H2O (R01325, EC 4.2.1.3). Catalysed by aconitate hydratase 2 / 2-methylisocitrate dehydratase: Ppha_0851.
12. Citrate => (3S)-Citryl-CoA. Reaction R01322. No gene is listed for this step.
13. (3S)-Citryl-CoA => Oxaloacetate + Acetyl-CoA. Reaction R00354. No gene is listed for this step.
* Alternative to steps 12-13: Citrate <=> Acetyl-CoA. ATP + Citrate + CoA <=> ADP + Orthophosphate + Acetyl-CoA + Oxaloacetate (R00352, EC 2.3.3.8). Catalysed by ATP-citrate lyase alpha-subunit: Ppha_1393; ATP-citrate lyase beta-subunit: Ppha_1392.

[Reaction sequence 2]
1. beta-D-Glucose 6-phosphate => D-Glucono-1,5-lactone 6-phosphate. beta-D-Glucose 6-phosphate + NADP+ <=> D-Glucono-1,5-lactone 6-phosphate + NADPH + H+ (R02736, EC 1.1.1.363, 1.1.1.49). Catalysed by glucose-6-phosphate 1-dehydrogenase: Ppha_2483. Alternatively: beta-D-Glucose 6-phosphate + NAD+ <=> D-Glucono-1,5-lactone 6-phosphate + NADH + H+ (R10907, EC 1.1.1.363). Catalysed by glucose-6-phosphate 1-dehydrogenase: Ppha_2483.
2. D-Glucono-1,5-lactone 6-phosphate => 6-Phospho-D-gluconate. D-Glucono-1,5-lactone 6-phosphate + H2O <=> 6-Phospho-D-gluconate (R02035, EC 3.1.1.31). Catalysed by 6-phosphogluconolactonase: Ppha_2482.
3. 6-Phospho-D-gluconate => D-Ribulose 5-phosphate. 6-Phospho-D-gluconate + NADP+ <=> D-Ribulose 5-phosphate + CO2 + NADPH + H+ (R01528, EC 1.1.1.44). Catalysed by 6-phosphogluconate dehydrogenase: Ppha_2484. Alternatively: 6-Phospho-D-gluconate + NAD+ <=> D-Ribulose 5-phosphate + CO2 + NADH + H+ (R10221, EC 1.1.1.343). Catalysed by 6-phosphogluconate dehydrogenase: Ppha_2484.
4. D-Ribulose 5-phosphate <=> D-Xylulose 5-phosphate (R01529, EC 5.1.3.1). Catalysed by ribulose-phosphate 3-epimerase: Ppha_0651.
5. From the product of step 3: D-Ribulose 5-phosphate <=> D-Ribose 5-phosphate. D-Ribose 5-phosphate <=> D-Ribulose 5-phosphate (R01056, EC 5.3.1.6). Catalysed by ribose 5-phosphate isomerase B: Ppha_1359.
6. D-Ribose 5-phosphate + D-Xylulose 5-phosphate <=> Sedoheptulose 7-phosphate + D-Glyceraldehyde 3-phosphate. Sedoheptulose 7-phosphate + D-Glyceraldehyde 3-phosphate <=> D-Ribose 5-phosphate + D-Xylulose 5-phosphate (R01641, EC 2.2.1.1). Catalysed by transketolase: Ppha_1173, Ppha_1190.
7. Sedoheptulose 7-phosphate + D-Glyceraldehyde 3-phosphate <=> D-Erythrose 4-phosphate + D-Fructose 6-phosphate (R08575, EC 2.2.1.2). Catalysed by transaldolase: Ppha_2875.
8. D-Erythrose 4-phosphate + D-Xylulose 5-phosphate <=> D-Fructose 6-phosphate + D-Glyceraldehyde 3-phosphate. D-Fructose 6-phosphate + D-Glyceraldehyde 3-phosphate <=> D-Erythrose 4-phosphate + D-Xylulose 5-phosphate (R01067, EC 2.2.1.1). Catalysed by transketolase: Ppha_1173, Ppha_1190.
9. D-Fructose 6-phosphate <=> alpha-D-Glucose 6-phosphate. alpha-D-Glucose 6-phosphate <=> D-Fructose 6-phosphate (R13199, EC 5.3.1.9). Catalysed by glucose-6-phosphate isomerase: Ppha_1515.
10. alpha-D-Glucose 6-phosphate <=> beta-D-Glucose 6-phosphate (R02739, EC 5.3.1.9). Catalysed by glucose-6-phosphate isomerase: Ppha_1515.

[Reaction sequence 3]
1. Acetyl-CoA + Oxaloacetate <=> Citrate. Citrate + CoA <=> Acetyl-CoA + H2O + Oxaloacetate (R00351, EC 2.3.3.1). Catalysed by citrate synthase: Ppha_2417.
2. Citrate => Isocitrate. Reaction R01325 (Ppha_0851), as in step 11 of reaction sequence 1. Then: Reaction R01900 (Ppha_0851), as in step 10 of reaction sequence 1. Alternatively: Citrate <=> Isocitrate (R01324, EC 4.2.1.3). Catalysed by aconitate hydratase 2 / 2-methylisocitrate dehydratase: Ppha_0851.
3. Isocitrate => 2-Oxoglutarate. Isocitrate + NADP+ <=> Oxalosuccinate + NADPH + H+ (R01899, EC 1.1.1.42). Catalysed by isocitrate dehydrogenase: Ppha_2213. Then: Oxalosuccinate <=> 2-Oxoglutarate + CO2 (R00268, EC 1.1.1.42). Catalysed by isocitrate dehydrogenase: Ppha_2213. Alternatively: Reaction R00267 (Ppha_2213), as in step 9 of reaction sequence 1.
4. 2-Oxoglutarate + Enzyme N6-(lipoyl)lysine => [Dihydrolipoyllysine-residue succinyltransferase] S-succinyldihydrolipoyllysine. 2-Oxoglutarate + Thiamin diphosphate <=> 3-Carboxy-1-hydroxypropyl-ThPP + CO2 (R00621, EC 1.2.4.2). Catalysed by 2-oxoglutarate dehydrogenase E1 component: Ppha_2010. Then: 3-Carboxy-1-hydroxypropyl-ThPP + Enzyme N6-(lipoyl)lysine <=> [Dihydrolipoyllysine-residue succinyltransferase] S-succinyldihydrolipoyllysine + Thiamin diphosphate (R03316, EC 1.2.4.2). Catalysed by 2-oxoglutarate dehydrogenase E1 component: Ppha_2010. Alternatively: 2-Oxoglutarate + Enzyme N6-(lipoyl)lysine <=> [Dihydrolipoyllysine-residue succinyltransferase] S-succinyldihydrolipoyllysine + CO2 (R01700, EC 1.2.4.2). Catalysed by 2-oxoglutarate dehydrogenase E1 component: Ppha_2010.
5. [Dihydrolipoyllysine-residue succinyltransferase] S-succinyldihydrolipoyllysine => Succinyl-CoA + Enzyme N6-(dihydrolipoyl)lysine. Succinyl-CoA + Enzyme N6-(dihydrolipoyl)lysine <=> CoA + [Dihydrolipoyllysine-residue succinyltransferase] S-succinyldihydrolipoyllysine (R02570, EC 2.3.1.61). Catalysed by 2-oxoglutarate dehydrogenase E2 component (dihydrolipoamide succinyltransferase): Ppha_2011.
6. Enzyme N6-(dihydrolipoyl)lysine => Enzyme N6-(lipoyl)lysine. Enzyme N6-(dihydrolipoyl)lysine + NAD+ <=> Enzyme N6-(lipoyl)lysine + NADH + H+ (R07618, EC 1.8.1.4). Catalysed by dihydrolipoyl dehydrogenase: Ppha_1797, Ppha_2012.
* Alternative to steps 4-5: 2-Oxoglutarate <=> Succinyl-CoA. Reaction R01197 (Ppha_2670, Ppha_2671), as in step 8 of reaction sequence 1.
7. Succinyl-CoA <=> Succinate. Reaction R00405 (Ppha_0435, Ppha_0776), as in step 7 of reaction sequence 1. Alternatively: Succinyl-CoA + Acetate <=> Acetyl-CoA + Succinate (R10343, EC 2.8.3.18). Catalysed by succinyl-CoA:acetate CoA-transferase: Ppha_2304.
8. Succinate <=> Fumarate. Reaction R02164 (Ppha_2717, Ppha_2852, Ppha_2716, Ppha_2851, Ppha_2715, Ppha_2853), as in step 6 of reaction sequence 1.
9. Fumarate <=> (S)-Malate. Reaction R01082 (Ppha_1569), as in step 5 of reaction sequence 1.
10. (S)-Malate <=> Oxaloacetate. Reaction R00342 (Ppha_1029), as in step 4 of reaction sequence 1.

[Reaction sequence 4]
1. Glycine + Lipoylprotein <=> [Protein]-S8-aminomethyldihydrolipoyllysine + CO2 (R03425, EC 1.4.4.2). Catalysed by glycine cleavage system P protein (glycine dehydrogenase) subunit 1: Ppha_0698; glycine cleavage system P protein (glycine dehydrogenase) subunit 2: Ppha_0179.
2. [Protein]-S8-aminomethyldihydrolipoyllysine + Tetrahydrofolate <=> Dihydrolipoylprotein + 5,10-Methylenetetrahydrofolate + Ammonia (R04125, EC 2.1.2.10). Catalysed by glycine cleavage system T protein (aminomethyltransferase): Ppha_2360.
3. Dihydrolipoylprotein => Lipoylprotein. Dihydrolipoylprotein + NAD+ <=> Lipoylprotein + NADH + H+ (R03815, EC 1.8.1.4). Catalysed by dihydrolipoyl dehydrogenase: Ppha_1797, Ppha_2012.
4. From the substrate of step 2: Glycine + Tetrahydrofolate => Ammonia + 5,10-Methylenetetrahydrofolate. Glycine + Tetrahydrofolate + NAD+ <=> 5,10-Methylenetetrahydrofolate + Ammonia + CO2 + NADH + H+ (R01221, EC 1.4.1.27). Catalysed by glycine cleavage system P protein (glycine dehydrogenase) subunit 1: Ppha_0698; glycine cleavage system P protein (glycine dehydrogenase) subunit 2: Ppha_0179; dihydrolipoyl dehydrogenase: Ppha_1797, Ppha_2012; glycine cleavage system T protein (aminomethyltransferase): Ppha_2360; glycine cleavage system H protein: Ppha_0697.

[Reaction sequence 5]
1. L-Serine => O-Acetyl-L-serine. L-Serine + Acetyl-CoA <=> O-Acetyl-L-serine + CoA (R00586, EC 2.3.1.30). Catalysed by serine O-acetyltransferase: Ppha_0941, Ppha_1005, Ppha_1012.
2. O-Acetyl-L-serine + Hydrogen sulfide => L-Cysteine. O-Acetyl-L-serine + Hydrogen sulfide <=> L-Cysteine + Acetate (R00897, EC 2.5.1.47). Catalysed by cysteine synthase: Ppha_0921, Ppha_2000.

[Reaction sequence 6 (genes listed for only part of it)]
1. CO2 + D-Ribulose 1,5-bisphosphate => 3-Phospho-D-glycerate. D-Ribulose 1,5-bisphosphate + CO2 + H2O <=> 2 3-Phospho-D-glycerate (R00024, EC 4.1.1.39). Catalysed by ribulose-bisphosphate carboxylase large chain: Ppha_2334.
2. 3-Phospho-D-glycerate <=> 3-Phospho-D-glyceroyl phosphate. ATP + 3-Phospho-D-glycerate <=> ADP + 3-Phospho-D-glyceroyl phosphate (R01512, EC 2.7.2.3). Catalysed by phosphoglycerate kinase: Ppha_2906.
3. 3-Phospho-D-glyceroyl phosphate <=> D-Glyceraldehyde 3-phosphate. D-Glyceraldehyde 3-phosphate + Orthophosphate + NAD+ <=> 3-Phospho-D-glyceroyl phosphate + NADH + H+ (R01061, EC 1.2.1.12). Catalysed by glyceraldehyde 3-phosphate dehydrogenase (phosphorylating): Ppha_1091.
4. D-Glyceraldehyde 3-phosphate <=> Glycerone phosphate (R01015, EC 5.3.1.1). Catalysed by triosephosphate isomerase (TIM): Ppha_1779.
5. D-Glyceraldehyde 3-phosphate + Glycerone phosphate <=> D-Fructose 1,6-bisphosphate. D-Fructose 1,6-bisphosphate <=> Glycerone phosphate + D-Glyceraldehyde 3-phosphate (R01068, EC 4.1.2.13). Catalysed by fructose-bisphosphate aldolase, class II: Ppha_1362.
6. D-Fructose 1,6-bisphosphate => D-Fructose 6-phosphate. D-Fructose 1,6-bisphosphate + H2O <=> D-Fructose 6-phosphate + Orthophosphate (R00762, EC 3.1.3.11). Catalysed by fructose-1,6-bisphosphatase I: Ppha_2207.
7. D-Fructose 6-phosphate + D-Glyceraldehyde 3-phosphate <=> D-Erythrose 4-phosphate + D-Xylulose 5-phosphate. Reaction R01067 (Ppha_1173, Ppha_1190), as in step 8 of reaction sequence 2.
8. D-Erythrose 4-phosphate + Glycerone phosphate => Sedoheptulose 1,7-bisphosphate. Sedoheptulose 1,7-bisphosphate <=> Glycerone phosphate + D-Erythrose 4-phosphate (R01829, EC 4.1.2.13). Catalysed by fructose-bisphosphate aldolase, class II: Ppha_1362.
9. From the product of step 7: D-Erythrose 4-phosphate + D-Fructose 6-phosphate <=> Sedoheptulose 7-phosphate + D-Glyceraldehyde 3-phosphate. Reaction R08575 (Ppha_2875), as in step 7 of reaction sequence 2.
10. From the product of step 8: Sedoheptulose 1,7-bisphosphate => Sedoheptulose 7-phosphate. Reaction R01845. No gene is listed for this step.
11. Sedoheptulose 7-phosphate + D-Glyceraldehyde 3-phosphate <=> D-Ribose 5-phosphate + D-Xylulose 5-phosphate. Reaction R01641 (Ppha_1173, Ppha_1190), as in step 6 of reaction sequence 2.
12. D-Ribose 5-phosphate <=> D-Ribulose 5-phosphate. Reaction R01056 (Ppha_1359), as in step 5 of reaction sequence 2.
13. From the product of step 11: D-Xylulose 5-phosphate <=> D-Ribulose 5-phosphate. Reaction R01529 (Ppha_0651), as in step 4 of reaction sequence 2.
14. D-Ribulose 5-phosphate => D-Ribulose 1,5-bisphosphate. Reaction R01523. No gene is listed for this step.

[Reaction sequence 7 (genes listed for only part of it)]
1. alpha-D-Glucose => alpha-D-Glucose 6-phosphate. ATP + alpha-D-Glucose <=> ADP + alpha-D-Glucose 6-phosphate (R01786, EC 2.7.1.2). Catalysed by glucokinase: Ppha_0335.
2. alpha-D-Glucose 6-phosphate <=> D-Fructose 6-phosphate. Reaction R13199 (Ppha_1515), as in step 9 of reaction sequence 2.
3. D-Fructose 6-phosphate => D-Fructose 1,6-bisphosphate. ATP + D-Fructose 6-phosphate <=> ADP + D-Fructose 1,6-bisphosphate (R00756, EC 2.7.1.11). Catalysed by 6-phosphofructokinase 1: Ppha_0717, Ppha_1461.
4. D-Fructose 1,6-bisphosphate <=> Glycerone phosphate + D-Glyceraldehyde 3-phosphate. Reaction R01068 (Ppha_1362), as in step 5 of reaction sequence 6.
5. Glycerone phosphate <=> D-Glyceraldehyde 3-phosphate. Reaction R01015 (Ppha_1779), as in step 4 of reaction sequence 6.
6. D-Glyceraldehyde 3-phosphate <=> 3-Phospho-D-glyceroyl phosphate. Reaction R01061 (Ppha_1091), as in step 3 of reaction sequence 6.
7. 3-Phospho-D-glyceroyl phosphate <=> 3-Phospho-D-glycerate. Reaction R01512 (Ppha_2906), as in step 2 of reaction sequence 6.
8. 3-Phospho-D-glycerate <=> 2-Phospho-D-glycerate. 2-Phospho-D-glycerate <=> 3-Phospho-D-glycerate (R01518, EC 5.4.2.11). Catalysed by 2,3-bisphosphoglycerate-dependent phosphoglycerate mutase: Ppha_0780.
9. 2-Phospho-D-glycerate <=> Phosphoenolpyruvate. 2-Phospho-D-glycerate <=> Phosphoenolpyruvate + H2O (R00658, EC 4.2.1.11). Catalysed by enolase 1/2/3: Ppha_2689.
10. Phosphoenolpyruvate => Pyruvate. Reaction R00200. No gene is listed for this step.

[Reaction sequence 8 (genes listed for only part of it)]
1. 3-Phospho-D-glycerate => 3-Phosphonooxypyruvate. 3-Phospho-D-glycerate + NAD+ <=> 3-Phosphonooxypyruvate + NADH + H+ (R01513, EC 1.1.1.95). Catalysed by D-3-phosphoglycerate dehydrogenase / 2-oxoglutarate reductase: Ppha_1520.
2. 3-Phosphonooxypyruvate => O-Phospho-L-serine. Reaction R04173. No gene is listed for this step.
3. O-Phospho-L-serine => L-Serine. O-Phospho-L-serine + H2O <=> L-Serine + Orthophosphate (R00582, EC 3.1.3.3). Catalysed by phosphoserine phosphatase: Ppha_2664.

[Reaction sequence 9 (genes listed for only part of it)]
1. Propanoyl-CoA => (S)-Methylmalonyl-CoA. Reaction R01859. No gene is listed for this step.
2. (S)-Methylmalonyl-CoA => (R)-Methylmalonyl-CoA. (R)-Methylmalonyl-CoA <=> (S)-Methylmalonyl-CoA (R02765, EC 5.1.99.1). Catalysed by methylmalonyl-CoA/ethylmalonyl-CoA epimerase: Ppha_1170.
3. (R)-Methylmalonyl-CoA <=> Succinyl-CoA (R00833, EC 5.4.99.2). Catalysed by methylmalonyl-CoA mutase: Ppha_1167, Ppha_1168.

[Further reactions]
* Acetyl-CoA => Malonyl-CoA. ATP + Acetyl-CoA + HCO3- <=> ADP + Orthophosphate + Malonyl-CoA (R00742, EC 6.4.1.2). Catalysed by acetyl-CoA carboxylase, biotin carboxylase subunit: Ppha_2677; acetyl-CoA carboxylase carboxyl transferase subunit alpha: Ppha_1169, Ppha_2672; acetyl-CoA carboxylase carboxyl transferase subunit beta: Ppha_2384; acetyl-CoA carboxylase biotin carboxyl carrier protein: Ppha_2676.
* (2S)-Ethylmalonyl-CoA <=> (2R)-Ethylmalonyl-CoA (R09979, EC 5.1.99.1). Catalysed by methylmalonyl-CoA/ethylmalonyl-CoA epimerase: Ppha_1170.
* D-Ribulose 1,5-bisphosphate => 2-Phosphoglycolate + 3-Phospho-D-glycerate. D-Ribulose 1,5-bisphosphate + Oxygen <=> 3-Phospho-D-glycerate + 2-Phosphoglycolate (R03140, EC 4.1.1.39). Catalysed by ribulose-bisphosphate carboxylase large chain: Ppha_2334.
* Glycine => L-Serine. 5,10-Methylenetetrahydrofolate + Glycine + H2O <=> Tetrahydrofolate + L-Serine (R00945, EC 2.1.2.1). Catalysed by glycine hydroxymethyltransferase: Ppha_0727.
* (S)-Malate <=> Pyruvate. (S)-Malate + NAD+ <=> Pyruvate + CO2 + NADH + H+ (R00214, EC 1.1.1.38). Catalysed by malate dehydrogenase (oxaloacetate-decarboxylating): Ppha_1089.
* Coenzyme M 7-mercaptoheptanoylthreonine-phosphate heterodisulfide => Coenzyme B + Coenzyme M. Coenzyme B + Coenzyme M + 2 Oxidized ferredoxin <=> Coenzyme M 7-mercaptoheptanoylthreonine-phosphate heterodisulfide + 2 Reduced ferredoxin + 2 H+ (R11931, EC 1.8.7.3). Catalysed by heterodisulfide reductase subunit A2: Ppha_1306; heterodisulfide reductase subunit B2: Ppha_1307.
* Coenzyme M 7-mercaptoheptanoylthreonine-phosphate heterodisulfide => Coenzyme B + Coenzyme M. Coenzyme B + Coenzyme M + 2 Coenzyme F420 + 2 Reduced ferredoxin + 2 H+ <=> Coenzyme M 7-mercaptoheptanoylthreonine-phosphate heterodisulfide + 2 Reduced coenzyme F420 + 2 Oxidized ferredoxin (R11928, EC 1.8.98.4). Catalysed by heterodisulfide reductase subunit A2: Ppha_1306; heterodisulfide reductase subunit B2: Ppha_1307.
* Coenzyme M 7-mercaptoheptanoylthreonine-phosphate heterodisulfide => Coenzyme B + Coenzyme M. Coenzyme B + Coenzyme M + 2 Reduced ferredoxin + 2 H+ <=> Coenzyme M 7-mercaptoheptanoylthreonine-phosphate heterodisulfide + 2 Oxidized ferredoxin + 2 Hydrogen (R11943, EC 1.8.98.5). Catalysed by heterodisulfide reductase subunit A2: Ppha_1306; heterodisulfide reductase subunit B2: Ppha_1307; F420-non-reducing hydrogenase iron-sulfur subunit: Ppha_1305.
* Coenzyme M 7-mercaptoheptanoylthreonine-phosphate heterodisulfide => Coenzyme B + Coenzyme M. Coenzyme B + Coenzyme M + 2 Reduced ferredoxin + 2 CO2 + 2 H+ <=> Coenzyme M 7-mercaptoheptanoylthreonine-phosphate heterodisulfide + 2 Oxidized ferredoxin + 2 Formate (R11944, EC 1.8.98.6). Catalysed by heterodisulfide reductase subunit A2: Ppha_1306; heterodisulfide reductase subunit B2: Ppha_1307; F420-non-reducing hydrogenase iron-sulfur subunit: Ppha_1305.
* Acetate <=> Acetyl phosphate. ATP + Acetate <=> ADP + Acetyl phosphate (R00315, EC 2.7.2.1). Catalysed by acetate kinase: Ppha_1915.
* Acetate => Acetyl-CoA. ATP + Acetate + CoA <=> AMP + Diphosphate + Acetyl-CoA (R00235, EC 6.2.1.1). Catalysed by acetyl-CoA synthetase: Ppha_0664.
* 10-Formyltetrahydrofolate => 5,10-Methenyltetrahydrofolate. 5,10-Methenyltetrahydrofolate + H2O <=> 10-Formyltetrahydrofolate + H+ (R01655, EC 3.5.4.9). Catalysed by methylenetetrahydrofolate dehydrogenase (NADP+) / methenyltetrahydrofolate cyclohydrolase: Ppha_1205.
* 5,10-Methenyltetrahydrofolate => 5,10-Methylenetetrahydrofolate. 5,10-Methylenetetrahydrofolate + NADP+ <=> 5,10-Methenyltetrahydrofolate + NADPH (R01220, EC 1.5.1.5). Catalysed by methylenetetrahydrofolate dehydrogenase (NADP+) / methenyltetrahydrofolate cyclohydrolase: Ppha_1205.
* 5,10-Methylenetetrahydrofolate => 5-Methyltetrahydrofolate. 5-Methyltetrahydrofolate + NAD+ <=> 5,10-Methylenetetrahydrofolate + NADH + H+ (R07168, EC 1.5.1.54). Catalysed by methylenetetrahydrofolate reductase (NADH): Ppha_1647.
* D-Ribose 5-phosphate <=> 5-Phospho-alpha-D-ribose 1-diphosphate. ATP + D-Ribose 5-phosphate <=> AMP + 5-Phospho-alpha-D-ribose 1-diphosphate (R01049, EC 2.7.6.1). Catalysed by ribose-phosphate pyrophosphokinase: Ppha_1642.
* (Z)-But-2-ene-1,2,3-tricarboxylate <=> (2S,3R)-3-Hydroxybutane-1,2,3-tricarboxylate. (2S,3R)-3-Hydroxybutane-1,2,3-tricarboxylate <=> (Z)-But-2-ene-1,2,3-tricarboxylate + H2O (R04425, EC 4.2.1.99). Catalysed by aconitate hydratase 2 / 2-methylisocitrate dehydratase: Ppha_0851.
* Pyruvate => Acetyl-CoA. Pyruvate + CoA + NAD+ <=> Acetyl-CoA + CO2 + NADH + H+ (R00209, EC 1.2.1.104). Catalysed by dihydrolipoyl dehydrogenase: Ppha_1797, Ppha_2012.
* 2-Oxoglutarate => Succinyl-CoA. 2-Oxoglutarate + CoA + NAD+ <=> Succinyl-CoA + CO2 + NADH + H+ (R08549, EC 1.2.1.105). Catalysed by 2-oxoglutarate dehydrogenase E1 component: Ppha_2010; dihydrolipoyl dehydrogenase: Ppha_1797, Ppha_2012; 2-oxoglutarate dehydrogenase E2 component (dihydrolipoamide succinyltransferase): Ppha_2011.
* alpha-D-Glucose 6-phosphate <=> beta-D-Fructose 6-phosphate (R02740, EC 5.3.1.9). Catalysed by glucose-6-phosphate isomerase: Ppha_1515.
* Links beta-D-Glucose and D-Glucono-1,5-lactone. beta-D-Glucose + NAD+ <=> D-Glucono-1,5-lactone + NADH + H+ (R01520, EC 1.1.1.47). Catalysed by glucose 1-dehydrogenase: Ppha_2333.
* Links beta-D-Glucose and D-Glucono-1,5-lactone. beta-D-Glucose + NADP+ <=> D-Glucono-1,5-lactone + NADPH + H+ (R01521, EC 1.1.1.47). Catalysed by glucose 1-dehydrogenase: Ppha_2333.

This pathway is Carbon metabolism - Pelodictyon phaeoclathratiforme.
KEGG pathway pph01200
Class: Pathway map

[Modules complete in this genome]
* Cysteine biosynthesis, serine => cysteine (M00021)
* Citrate cycle, first carbon oxidation, oxaloacetate => 2-oxoglutarate (M00010)
* Citrate cycle, second carbon oxidation, 2-oxoglutarate => oxaloacetate (M00011)
* Pentose phosphate pathway (Pentose phosphate cycle) (M00004)
* PRPP biosynthesis, ribose-5P => PRPP (M00005)
* Pentose phosphate pathway, oxidative phase, glucose-6P => ribulose-5P (M00006)
* Pentose phosphate pathway, non-oxidative phase, fructose-6P => ribose-5P (M00007)
* Citrate cycle (TCA cycle, Krebs cycle) (M00009)
* Reductive citrate cycle (Arnon-Buchanan cycle) (M00173)
* Glycine cleavage system (M00621)
* CAM (Crassulacean acid metabolism), dark (M00168)
* Pyruvate oxidation, pyruvate => acetyl-CoA (M00307)
